Sulfur cycle - Streptomyces sp. ICC4
KEGG pathway stic01320
Organism: Streptomyces sp. ICC4 (Prokaryotes > Bacteria > Actinomycetota > Streptomyces)
Projected from a reference pathway through KEGG orthologs, so not all of it need apply to this organism.
Only part of this genome's gene assignments is listed here.
Class: Pathway map

[Assimilatory sulfate reduction, sulfate => H2S (module M00176, complete in this genome)]
1. Sulfate => Adenylyl sulfate. ATP + Sulfate <=> Diphosphate + Adenylyl sulfate (R00529, EC 2.7.7.4). Catalysed by sulfate adenylyltransferase subunit 1: DRB89_07690; sulfate adenylyltransferase subunit 2: DRB89_07685.
2. Adenylyl sulfate => 3'-Phosphoadenylyl sulfate. ATP + Adenylyl sulfate <=> ADP + 3'-Phosphoadenylyl sulfate (R00509, EC 2.7.1.25). Catalysed by adenylylsulfate kinase: cysC (DRB89_07680).
3. 3'-Phosphoadenylyl sulfate => Sulfite. Thioredoxin + 3'-Phosphoadenylyl sulfate <=> Thioredoxin disulfide + Sulfite + Adenosine 3',5'-bisphosphate (R02021, EC 1.8.4.8). Catalysed by phosphoadenosine phosphosulfate reductase: DRB89_07675.
4. Sulfite => Hydrogen sulfide. Hydrogen sulfide + 6 Oxidized ferredoxin + 3 H2O <=> Sulfite + 6 Reduced ferredoxin + 6 H+ (R00859, EC 1.8.7.1). Catalysed by sulfite reductase (ferredoxin): DRB89_07665.

[Further reactions]
* Hydrogen sulfide => L-Cysteine. O-Acetyl-L-serine + Hydrogen sulfide <=> L-Cysteine + Acetate (R00897, EC 2.5.1.47). Catalysed by cysteine synthase: DRB89_12635, DRB89_16115.

[Other genes on the map]
* DRB89_01250: hypothetical protein [K16937; EC 1.8.5.2]
* DRB89_25480: hypothetical protein [K16937; EC 1.8.5.2]
* DRB89_40905: DoxX family protein [K16937; EC 1.8.5.2]

[Modules complete in this genome]
* Cysteine biosynthesis, serine => cysteine (M00021)
* Assimilatory sulfate reduction, sulfate => H2S (M00176)
